PC (cumbof/muODE): L-isoleucine degradation I
Organism: an organism or community that the file does not name
3 reactions and 1 gene.

1. L-Leucine:2-oxoglutarate aminotransferase (rxn00806_c0), EC 2.6.1.42
   2-Oxoglutarate + L-Leucine <=> L-Glutamate + 4MOP  (cytosol)
   Genes: CP102288_1_30
   KEGG R01090; MetaNetX MNXR96229

2. L-Valine:2-oxoglutarate aminotransferase (rxn00903_c0), EC 2.6.1.42
   2-Oxoglutarate + L-Valine <=> L-Glutamate + 3-Methyl-2-oxobutanoate  (cytosol)
   Genes: CP102288_1_30
   KEGG R01214; MetaNetX MNXR96230

3. L-Isoleucine:2-oxoglutarate aminotransferase (rxn01575_c0), EC 2.6.1.42
   2-Oxoglutarate + L-Isoleucine <=> L-Glutamate + 3MOP  (cytosol)
   Genes: CP102288_1_30
   KEGG R02199; MetaNetX MNXR96228